SRR9220378.asm1 (Gibbons-Lab/2021_microbiome_course_data): Transport, Inner Membrane (part 2 of 2)
Organism: an organism or community that the file does not name
200 reactions and 96 genes.
The model file names no subsystems; reactions are grouped by the subsystem or pathway that their identifiers have in BiGG, VMH, KEGG or MetaCyc, so a group may be only a fragment of its pathway.

103. NMN permease (periplasm)
   NMN [periplasm] => NMN [cytosol]
   Genes: k141_16_127

104. Nitrate transport via ABC system (periplasm), EC 3.6.3.26
   ATP [cytosol] + H2O [cytosol] + Nitrate [periplasm] => ADP [cytosol] + H+ [cytosol] + Nitrate [cytosol] + Phosphate [cytosol]
   Genes: k141_10_61 or k141_16_274 or (k141_12_263 and k141_16_274)

105. Phosphatidate transport via ABC system (n-C12:0, periplasm)
   ATP [cytosol] + H2O [cytosol] + 1,2-didodecanoyl-sn-glycerol 3-phosphate [cytosol] => ADP [cytosol] + H+ [cytosol] + 1,2-didodecanoyl-sn-glycerol 3-phosphate [periplasm] + Phosphate [cytosol]
   Genes: k141_19_65 or k141_19_66

106. Phosphatidate transport via ABC system (n-C14:0, periplasm)
   ATP [cytosol] + H2O [cytosol] + 1,2-ditetradecanoyl-sn-glycerol 3-phosphate [cytosol] => ADP [cytosol] + H+ [cytosol] + 1,2-ditetradecanoyl-sn-glycerol 3-phosphate [periplasm] + Phosphate [cytosol]
   Genes: k141_19_65 or k141_19_66

107. Phosphatidate transport via ABC system (n-C14:1, periplasm)
   ATP [cytosol] + H2O [cytosol] + 1,2-ditetradec-7-enoyl-sn-glycerol 3-phosphate [cytosol] => ADP [cytosol] + H+ [cytosol] + 1,2-ditetradec-7-enoyl-sn-glycerol 3-phosphate [periplasm] + Phosphate [cytosol]
   Genes: k141_19_65 or k141_19_66

108. Phosphatidate transport via ABC system (n-C16:0, periplasm)
   ATP [cytosol] + H2O [cytosol] + 1,2-dihexadecanoyl-sn-glycerol 3-phosphate [cytosol] => ADP [cytosol] + H+ [cytosol] + 1,2-dihexadecanoyl-sn-glycerol 3-phosphate [periplasm] + Phosphate [cytosol]
   Genes: k141_19_65 or k141_19_66

109. Phosphatidate transport via ABC system (n-C16:1, periplasm)
   ATP [cytosol] + H2O [cytosol] + 1,2-dihexadec-9-enoyl-sn-glycerol 3-phosphate [cytosol] => ADP [cytosol] + H+ [cytosol] + 1,2-dihexadec-9-enoyl-sn-glycerol 3-phosphate [periplasm] + Phosphate [cytosol]
   Genes: k141_19_65 or k141_19_66

110. Phosphatidate transport via ABC system (n-C18:0, periplasm)
   ATP [cytosol] + H2O [cytosol] + 1,2-dioctadecanoyl-sn-glycerol 3-phosphate [cytosol] => ADP [cytosol] + H+ [cytosol] + 1,2-dioctadecanoyl-sn-glycerol 3-phosphate [periplasm] + Phosphate [cytosol]
   Genes: k141_19_65 or k141_19_66

111. Phosphatidate transport via ABC system (n-C18:1, periplasm)
   ATP [cytosol] + H2O [cytosol] + 1,2-dioctadec-11-enoyl-sn-glycerol 3-phosphate [cytosol] => ADP [cytosol] + H+ [cytosol] + 1,2-dioctadec-11-enoyl-sn-glycerol 3-phosphate [periplasm] + Phosphate [cytosol]
   Genes: k141_19_65 or k141_19_66

112. Phosphatidylethanolamine transport via ABC system (n-C12:0, periplasm)
   ATP [cytosol] + H2O [cytosol] + Phosphatidylethanolamine (didodecanoyl, n-C12:0) [cytosol] => ADP [cytosol] + H+ [cytosol] + Phosphatidylethanolamine (didodecanoyl, n-C12:0) [periplasm] + Phosphate [cytosol]
   Genes: k141_19_65 or k141_19_66

113. Phosphatidylethanolamine transport via ABC system (n-C14:0, periplasm)
   ATP [cytosol] + H2O [cytosol] + Phosphatidylethanolamine (ditetradecanoyl, n-C14:0) [cytosol] => ADP [cytosol] + H+ [cytosol] + Phosphatidylethanolamine (ditetradecanoyl, n-C14:0) [periplasm] + Phosphate [cytosol]
   Genes: k141_19_65 or k141_19_66

114. Phosphatidylethanolamine transport via ABC system (n-C14:1, periplasm)
   ATP [cytosol] + H2O [cytosol] + Phosphatidylethanolamine (ditetradec-7-enoyl, n-C14:1) [cytosol] => ADP [cytosol] + H+ [cytosol] + Phosphatidylethanolamine (ditetradec-7-enoyl, n-C14:1) [periplasm] + Phosphate [cytosol]
   Genes: k141_19_65 or k141_19_66

115. Phosphatidylethanolamine transport via ABC system (n-C16:0, periplasm)
   ATP [cytosol] + H2O [cytosol] + Phosphatidylethanolamine (dihexadecanoyl, n-C16:0) [cytosol] => ADP [cytosol] + H+ [cytosol] + Phosphatidylethanolamine (dihexadecanoyl, n-C16:0) [periplasm] + Phosphate [cytosol]
   Genes: k141_19_65 or k141_19_66

116. Phosphatidylethanolamine transport via ABC system (n-C16:1, periplasm)
   ATP [cytosol] + H2O [cytosol] + Phosphatidylethanolamine (dihexadec-9enoyl, n-C16:1) [cytosol] => ADP [cytosol] + H+ [cytosol] + Phosphatidylethanolamine (dihexadec-9enoyl, n-C16:1) [periplasm] + Phosphate [cytosol]
   Genes: k141_19_65 or k141_19_66

117. Phosphatidylethanolamine transport via ABC system (n-C18:0, periplasm)
   ATP [cytosol] + H2O [cytosol] + Phosphatidylethanolamine (dioctadecanoyl, n-C18:0) [cytosol] => ADP [cytosol] + H+ [cytosol] + Phosphatidylethanolamine (dioctadecanoyl, n-C18:0) [periplasm] + Phosphate [cytosol]
   Genes: k141_19_65 or k141_19_66

118. Phosphatidylethanolamine transport via ABC system (n-C18:1, periplasm)
   ATP [cytosol] + H2O [cytosol] + Phosphatidylethanolamine (dioctadec-11-enoyl, n-C18:1) [cytosol] => ADP [cytosol] + H+ [cytosol] + Phosphatidylethanolamine (dioctadec-11-enoyl, n-C18:1) [periplasm] + Phosphate [cytosol]
   Genes: k141_19_65 or k141_19_66

119. Phosphatidylglycerol transport via ABC system (n-C12:0, periplasm)
   ATP [cytosol] + H2O [cytosol] + Phosphatidylglycerol (didodecanoyl, n-C12:0) [cytosol] => ADP [cytosol] + H+ [cytosol] + Phosphatidylglycerol (didodecanoyl, n-C12:0) [periplasm] + Phosphate [cytosol]
   Genes: k141_19_65 or k141_19_66

120. Phosphatidylglycerol transport via ABC system (n-C14:0, periplasm)
   ATP [cytosol] + H2O [cytosol] + Phosphatidylglycerol (ditetradecanoyl, n-C14:0) [cytosol] => ADP [cytosol] + H+ [cytosol] + Phosphatidylglycerol (ditetradecanoyl, n-C14:0) [periplasm] + Phosphate [cytosol]
   Genes: k141_19_65 or k141_19_66

121. Phosphatidylglycerol transport via ABC system (n-C14:1, periplasm)
   ATP [cytosol] + H2O [cytosol] + Phosphatidylglycerol (ditetradec-7-enoyl, n-C14:1) [cytosol] => ADP [cytosol] + H+ [cytosol] + Phosphatidylglycerol (ditetradec-7-enoyl, n-C14:1) [periplasm] + Phosphate [cytosol]
   Genes: k141_19_65 or k141_19_66

122. Phosphatidylglycerol transport via ABC system (n-C16:0, periplasm)
   ATP [cytosol] + H2O [cytosol] + Phosphatidylglycerol (dihexadecanoyl, n-C16:0) [cytosol] => ADP [cytosol] + H+ [cytosol] + Phosphatidylglycerol (dihexadecanoyl, n-C16:0) [periplasm] + Phosphate [cytosol]
   Genes: k141_19_65 or k141_19_66

123. Phosphatidylglycerol transport via ABC system (n-C16:1, periplasm)
   ATP [cytosol] + H2O [cytosol] + Phosphatidylglycerol (dihexadec-9-enoyl, n-C16:1) [cytosol] => ADP [cytosol] + H+ [cytosol] + Phosphatidylglycerol (dihexadec-9-enoyl, n-C16:1) [periplasm] + Phosphate [cytosol]
   Genes: k141_19_65 or k141_19_66

124. Phosphatidylglycerol transport via ABC system (n-C18:0, periplasm)
   ATP [cytosol] + H2O [cytosol] + Phosphatidylglycerol (dioctadecanoyl, n-C18:0) [cytosol] => ADP [cytosol] + H+ [cytosol] + Phosphatidylglycerol (dioctadecanoyl, n-C18:0) [periplasm] + Phosphate [cytosol]
   Genes: k141_19_65 or k141_19_66

125. Phosphatidylglycerol transport via ABC system (n-C18:1, periplasm)
   ATP [cytosol] + H2O [cytosol] + Phosphatidylglycerol (dioctadec-11-enoyl, n-C18:1) [cytosol] => ADP [cytosol] + H+ [cytosol] + Phosphatidylglycerol (dioctadec-11-enoyl, n-C18:1) [periplasm] + Phosphate [cytosol]
   Genes: k141_19_65 or k141_19_66

126. Phosphatidylglycerophosphate transport via ABC system (n-C12:0, periplasm)
   ATP [cytosol] + H2O [cytosol] + Phosphatidylglycerophosphate (didodecanoyl, n-C12:0) [cytosol] => ADP [cytosol] + H+ [cytosol] + Phosphatidylglycerophosphate (didodecanoyl, n-C12:0) [periplasm] + Phosphate [cytosol]
   Genes: k141_19_65 or k141_19_66

127. Phosphatidylglycerophosphate transport via ABC system (n-C14:0, periplasm)
   ATP [cytosol] + H2O [cytosol] + Phosphatidylglycerophosphate (ditetradecanoyl, n-C14:0) [cytosol] => ADP [cytosol] + H+ [cytosol] + Phosphatidylglycerophosphate (ditetradecanoyl, n-C14:0) [periplasm] + Phosphate [cytosol]
   Genes: k141_19_65 or k141_19_66

128. Phosphatidylglycerophosphate transport via ABC system (n-C14:1, periplasm)
   ATP [cytosol] + H2O [cytosol] + Phosphatidylglycerophosphate (ditetradec-7-enoyl, n-C14:1) [cytosol] => ADP [cytosol] + H+ [cytosol] + Phosphatidylglycerophosphate (ditetradec-7-enoyl, n-C14:1) [periplasm] + Phosphate [cytosol]
   Genes: k141_19_65 or k141_19_66

129. Phosphatidylglycerophosphate transport via ABC system (n-C16:0, periplasm)
   ATP [cytosol] + H2O [cytosol] + Phosphatidylglycerophosphate (dihexadecanoyl, n-C16:0) [cytosol] => ADP [cytosol] + H+ [cytosol] + Phosphatidylglycerophosphate (dihexadecanoyl, n-C16:0) [periplasm] + Phosphate [cytosol]
   Genes: k141_19_65 or k141_19_66

130. Phosphatidylglycerophosphate transport via ABC system (n-C16:1, periplasm)
   ATP [cytosol] + H2O [cytosol] + Phosphatidylglycerophosphate (dihexadec-9-enoyl, n-C16:1) [cytosol] => ADP [cytosol] + H+ [cytosol] + Phosphatidylglycerophosphate (dihexadec-9-enoyl, n-C16:1) [periplasm] + Phosphate [cytosol]
   Genes: k141_19_65 or k141_19_66

131. Phosphatidylglycerophosphate transport via ABC system (n-C18:0, periplasm)
   ATP [cytosol] + H2O [cytosol] + Phosphatidylglycerophosphate (dioctadecanoyl, n-C18:0) [cytosol] => ADP [cytosol] + H+ [cytosol] + Phosphatidylglycerophosphate (dioctadecanoyl, n-C18:0) [periplasm] + Phosphate [cytosol]
   Genes: k141_19_65 or k141_19_66

132. Phosphatidylglycerophosphate transport via ABC system (n-C18:1, periplasm)
   ATP [cytosol] + H2O [cytosol] + Phosphatidylglycerophosphate (dioctadec-11-enoyl, n-C18:1) [cytosol] => ADP [cytosol] + H+ [cytosol] + Phosphatidylglycerophosphate (dioctadec-11-enoyl, n-C18:1) [periplasm] + Phosphate [cytosol]
   Genes: k141_19_65 or k141_19_66

133. Na+/Propionate symporter (periplasm)
   Sodium [periplasm] + Propionate (n-C3:0) [periplasm] => Sodium [cytosol] + Propionate (n-C3:0) [cytosol]
   Genes: k141_15_152

134. L-proline transport via ABC system (periplasm)
   ATP [cytosol] + H2O [cytosol] + L-Proline [periplasm] => ADP [cytosol] + H+ [cytosol] + Phosphate [cytosol] + L-Proline [cytosol]
   Genes: k141_10_68 or k141_16_499 or k141_16_507 or (k141_10_68 and k141_19_10) or (k141_12_7 and k141_16_417 and k141_16_512) or (k141_12_29 and k141_12_30 and k141_12_31 and k141_12_32)

135. L-proline reversible transport via proton symport (periplasm)
   H+ [periplasm] + L-Proline [periplasm] => H+ [cytosol] + L-Proline [cytosol]
   Genes: k141_15_99 or k141_16_425

136. Na+/Proline-L symporter (periplasm)
   Sodium [periplasm] + L-Proline [periplasm] => Sodium [cytosol] + L-Proline [cytosol]
   Genes: k141_15_152

137. Putrescine transport via ABC system (periplasm), EC 3.6.3.31
   ATP [cytosol] + H2O [cytosol] + Putrescine [periplasm] => ADP [cytosol] + H+ [cytosol] + Phosphate [cytosol] + Putrescine [cytosol]
   Genes: k141_11_102 or k141_12_14 or k141_16_524 or k141_19_75 or k141_8_11 or (k141_10_61 and k141_19_75) or (k141_12_14 and k141_4_2)

138. Putrescine/ornithine antiporter (periplasm)
   Ornithine [cytosol] + Putrescine [periplasm] <=> Ornithine [periplasm] + Putrescine [cytosol]

139. Ornithine transport via ABC system (periplasm), EC 3.6.3.21
   ATP [cytosol] + H2O [cytosol] + Ornithine [periplasm] => ADP [cytosol] + H+ [cytosol] + Ornithine [cytosol] + Phosphate [cytosol]
   Genes: k141_16_361 or k141_16_414 or (k141_12_6 and k141_16_301) or (k141_12_6 and k141_16_414) or (k141_12_6 and k141_12_8 and k141_16_414) or (k141_12_6 and k141_16_301 and k141_16_414) or (k141_16_301 and k141_16_414 and k141_16_418 and k141_16_510)

140. Putrescine transport in via proton symport
   H+ [periplasm] + Putrescine [periplasm] => H+ [cytosol] + Putrescine [cytosol]
   Genes: k141_16_520

141. Quinate transport (periplasm)
   Quinate [periplasm] <=> Quinate [cytosol]

142. Quinateproton symport transport
   H+ [periplasm] + Quinate [periplasm] => H+ [cytosol] + Quinate [cytosol]
   Genes: k141_15_106

143. R 3 Hydroxy acid transport diffusion C101   periplasm
   3 Hydroxy 4Z decenic acid [periplasm] <=> 3 Hydroxy 4Z decenic acid [cytosol]

144. R 3 Hydroxy acid transport diffusion C50   periplasm
   3 Hydroxypentanoic acid [periplasm] <=> 3 Hydroxypentanoic acid [cytosol]

145. R 3 Hydroxy acid transport diffusion C80   periplasm
   3 hydroxyoctanoic acid [periplasm] <=> 3 hydroxyoctanoic acid [cytosol]

146. D-ribose transport via ABC system (periplasm), EC 3.6.3.17
   ATP [cytosol] + H2O [cytosol] + D-Ribose [periplasm] => ADP [cytosol] + H+ [cytosol] + Phosphate [cytosol] + D-Ribose [cytosol]
   Genes: k141_16_404 or k141_16_405 or k141_16_406 or (k141_16_404 and k141_16_406) or (k141_16_404 and k141_16_405 and k141_16_407) or (k141_16_404 and k141_16_406 and k141_16_407) or (k141_16_405 and k141_16_406 and k141_16_407) or (k141_16_404 and k141_16_405 and k141_16_406 and k141_16_407)

147. Salmochelin S4 transport via ABC system periplasm
   ATP [cytosol] + H2O [cytosol] + Salmochelin-S4 [cytosol] => ADP [cytosol] + H+ [cytosol] + Phosphate [cytosol] + Salmochelin-S4 [periplasm]
   Genes: k141_19_65

148. L-serine via sodium symport (periplasm)
   Sodium [periplasm] + L-Serine [periplasm] => Sodium [cytosol] + L-Serine [cytosol]
   Genes: k141_12_3

149. Shikimate transport in via proton symport (periplasm)
   H+ [periplasm] + Shikimate [periplasm] => H+ [cytosol] + Shikimate [cytosol]
   Genes: k141_15_106

150. Sulfite transport via ABC system (periplasm)
   ATP [cytosol] + H2O [cytosol] + Sulfite [periplasm] => ADP [cytosol] + H+ [cytosol] + Phosphate [cytosol] + Sulfite [cytosol]
   Genes: k141_8_25 or (k141_11_102 and k141_17_63)

151. Sucrose transport via PEP:Pyr  (periplasm)
   Phosphoenolpyruvate [cytosol] + Sucrose [periplasm] => Pyruvate [cytosol] + Sucrose 6-phosphate [cytosol]
   Genes: k141_12_308

152. L-threonine transport via ABC system (periplasm)
   ATP [cytosol] + H2O [cytosol] + L-Threonine [periplasm] => ADP [cytosol] + H+ [cytosol] + Phosphate [cytosol] + L-Threonine [cytosol]
   Genes: k141_12_29 and k141_12_30 and k141_12_31 and k141_12_32

153. L-threonine  via sodium symport (periplasm)
   Sodium [periplasm] + L-Threonine [periplasm] => Sodium [cytosol] + L-Threonine [cytosol]
   Genes: k141_12_3

154. Trinitrotoluene transport via diffusion  periplasm to cytosol  irreversible
   2 4 6 Trinitrotoluene [periplasm] => 2 4 6 Trinitrotoluene [cytosol]

155. Trehalose transport via PEP:Pyr PTS (periplasm), EC 2.7.1.69
   Phosphoenolpyruvate [cytosol] + Trehalose [periplasm] => Pyruvate [cytosol] + Alpha,alpha'-Trehalose 6-phosphate [cytosol]
   Genes: k141_12_114 or k141_12_308

156. UHBZ1t LPAREN pp RPAREN
   4-Hydroxybenzoate [periplasm] + H+ [periplasm] => 4-Hydroxybenzoate [cytosol] + H+ [cytosol]
   Genes: k141_11_49

157. Uric acid transporter
   H+ [periplasm] + Urate [periplasm] => H+ [cytosol] + Urate [cytosol]
   Genes: k141_16_279

158. Uracil transport in via proton symport (periplasm)
   H+ [periplasm] + Uracil [periplasm] => H+ [cytosol] + Uracil [cytosol]
   Genes: k141_16_279 or k141_16_365

159. Urea transport via facilitate diffusion (periplasm)
   Urea [periplasm] <=> Urea [cytosol]
   Genes: k141_6_20

160. L-valine transport via ABC system (periplasm)
   ATP [cytosol] + H2O [cytosol] + L-Valine [periplasm] => ADP [cytosol] + H+ [cytosol] + Phosphate [cytosol] + L-Valine [cytosol]
   Genes: (k141_12_7 and k141_16_417 and k141_16_512) or (k141_12_29 and k141_12_30 and k141_12_31 and k141_12_32)

161. Xanthine transport in via proton symport (periplasm)
   H+ [periplasm] + Xanthine [periplasm] => H+ [cytosol] + Xanthine [cytosol]
   Genes: k141_16_279 or k141_16_365

162. D-xylose transport via ABC system (periplasm)
   ATP [cytosol] + H2O [cytosol] + D-Xylose [periplasm] => ADP [cytosol] + H+ [cytosol] + Phosphate [cytosol] + D-Xylose [cytosol]
   Genes: k141_16_405 or (k141_10_74 and k141_16_405)

163. D-xylose transport in via proton symport (periplasm)
   H+ [periplasm] + D-Xylose [periplasm] => H+ [cytosol] + D-Xylose [cytosol]
   Genes: k141_11_49 or k141_12_97

164. Autoinducer-2 ABC transporter
   ATP [cytosol] + H2O [cytosol] + (2R,4S)-2-methyl-2,3,3,4-tetrahydroxytetrahydrofuran [periplasm] => ADP [cytosol] + H+ [cytosol] + (2R,4S)-2-methyl-2,3,3,4-tetrahydroxytetrahydrofuran [cytosol] + Phosphate [cytosol]
   Genes: k141_10_74 and k141_16_404

165. Quorum signal AI-2 exporter
   (2R,4S)-2-methyl-2,3,3,4-tetrahydroxytetrahydrofuran [cytosol] => (2R,4S)-2-methyl-2,3,3,4-tetrahydroxytetrahydrofuran [periplasm]

166. L-arabinose transport via ABC system (periplasm), EC 3.6.3.17
   L-Arabinose [periplasm] + ATP [cytosol] + H2O [cytosol] => ADP [cytosol] + L-Arabinose [cytosol] + H+ [cytosol] + Phosphate [cytosol]
   Genes: k141_16_406

167. L-arabinose transport via proton antiport (periplasm)
   L-Arabinose [cytosol] + H+ [periplasm] => L-Arabinose [periplasm] + H+ [cytosol]
   Genes: k141_11_103 or k141_16_403

168. Cadmium (Cd+2) transport out via proton antiport (periplasm)
   Cadmium [cytosol] + H+ [periplasm] + Potassium [periplasm] => Cadmium [periplasm] + H+ [cytosol] + Potassium [cytosol]
   Genes: k141_11_94

169. Ammonium transport out via K+ antiport (periplasm)
   Potassium [cytosol] + Ammonium [periplasm] => Potassium [periplasm] + Ammonium [cytosol]
   Genes: k141_15_62

170. Cobalt transport out via proton antiporter (periplasm)
   Co2+ [cytosol] + H+ [periplasm] + Potassium [periplasm] => Co2+ [periplasm] + H+ [cytosol] + Potassium [cytosol]
   Genes: k141_11_94

171. Nickel transport out via antiport (periplasm)
   H+ [periplasm] + Potassium [periplasm] + Nickel [cytosol] => H+ [cytosol] + Potassium [cytosol] + Nickel [periplasm]
   Genes: k141_11_94

172. Zinc transport out via antiport (periplasm)
   H+ [periplasm] + Potassium [periplasm] + Zinc [cytosol] => H+ [cytosol] + Potassium [cytosol] + Zinc [periplasm]
   Genes: k141_11_94

173. D-carnitine transport via ABC system (periplasm)
   ATP [cytosol] + D-Carnitine [periplasm] + H2O [cytosol] => ADP [cytosol] + D-Carnitine [cytosol] + H+ [cytosol] + Phosphate [cytosol]
   Genes: k141_10_68 or k141_16_507 or (k141_10_68 and k141_19_10)

174. L-carnitine/D-carnitine antiporter (periplasm)
   D-Carnitine [cytosol] + L-Carnitine [periplasm] => D-Carnitine [periplasm] + L-Carnitine [cytosol]

175. D-carnitine outward transport (H+ antiport)
   D-Carnitine [periplasm] + H+ [periplasm] => D-Carnitine [cytosol] + H+ [cytosol]
   Genes: k141_16_425

176. Chromate transport via ABC system (periplasm)
   ATP [cytosol] + Chromate [periplasm] + H2O [cytosol] => ADP [cytosol] + Chromate [cytosol] + H+ [cytosol] + Phosphate [cytosol]
   Genes: k141_8_25 or (k141_11_102 and k141_17_63)

177. Chromate transport out via proton antiport (cytoplasm to periplasm)
   Chromate [cytosol] + H+ [periplasm] => Chromate [periplasm] + H+ [cytosol]

178. L-cysteine export via ABC system (cytoplasm to periplasm), EC 3.6.3.21
   ATP [cytosol] + L-Cysteine [cytosol] + H2O [cytosol] => ADP [cytosol] + L-Cysteine [periplasm] + H+ [cytosol] + Phosphate [cytosol]
   Genes: k141_13_5 or (k141_13_5 and k141_16_274)

179. L-cysteine uptake via ABC system (periplasm), EC 3.6.3.21
   ATP [cytosol] + L-Cysteine [periplasm] + H2O [cytosol] => ADP [cytosol] + L-Cysteine [cytosol] + H+ [cytosol] + Phosphate [cytosol]
   Genes: k141_16_301 and k141_16_302 and k141_16_303

180. D-arabinose transport via ABC system (periplasm)
   D Arabinose [periplasm] + ATP [cytosol] + H2O [cytosol] => ADP [cytosol] + D Arabinose [cytosol] + H+ [cytosol] + Phosphate [cytosol]
   Genes: k141_16_406

181. D-arabinose transport via proton antiport (periplasm)
   D Arabinose [cytosol] + H+ [periplasm] => D Arabinose [periplasm] + H+ [cytosol]

182. Glycine betaine transport via ABC system (periplasm)
   ATP [cytosol] + Glycine betaine [periplasm] + H2O [cytosol] => ADP [cytosol] + Glycine betaine [cytosol] + H+ [cytosol] + Phosphate [cytosol]
   Genes: k141_12_14 or k141_16_209 or k141_16_507

183. Glycine betaine transport via proton antiport (periplasm)
   Glycine betaine [cytosol] + H+ [periplasm] => Glycine betaine [periplasm] + H+ [cytosol]

184. Glycine betaine transport via proton symport (periplasm)
   Glycine betaine [periplasm] + H+ [periplasm] => Glycine betaine [cytosol] + H+ [cytosol]
   Genes: k141_16_425

185. Glycine transport in via proton symport (periplasm)
   Glycine [periplasm] + H+ [periplasm] => Glycine [cytosol] + H+ [cytosol]
   Genes: k141_15_91

186. Glycine transport via facillitated diffusion
   Glycine [cytosol] <=> Glycine [periplasm]
   Genes: k141_6_20

187. Glutathione export via ABC system (cytoplasm to periplasm)
   ATP [cytosol] + Reduced glutathione [cytosol] + H2O [cytosol] => ADP [cytosol] + Reduced glutathione [periplasm] + H+ [cytosol] + Phosphate [cytosol]
   Genes: k141_13_5 or k141_19_66 or (k141_13_5 and k141_16_274)

188. Reduced glutathione via ABC system (periplasm)
   ATP [cytosol] + Reduced glutathione [periplasm] + H2O [cytosol] => ADP [cytosol] + Reduced glutathione [cytosol] + H+ [cytosol] + Phosphate [cytosol]
   Genes: k141_11_39 and k141_11_40 and k141_11_68

189. Lactose transport via proton aniport (periplasm)
   H+ [periplasm] + Lactose [cytosol] => H+ [cytosol] + Lactose [periplasm]
   Genes: k141_11_103 or k141_16_403

190. Lactose transport via proton symport (periplasm)
   H+ [periplasm] + Lactose [periplasm] => H+ [cytosol] + Lactose [cytosol]
   Genes: k141_11_140

191. Melibiose transport in via symport (periplasm)
   H+ [periplasm] + Melibiose [periplasm] => H+ [cytosol] + Melibiose [cytosol]
   Genes: k141_12_97

192. Melibiose transport in via antiport (periplasm)
   H+ [periplasm] + Melibiose [cytosol] => H+ [cytosol] + Melibiose [periplasm]
   Genes: k141_11_103 or k141_16_403

193. L-phenylalanine reversible transport via proton symport (periplasm)
   H+ [periplasm] + L-Phenylalanine [periplasm] => H+ [cytosol] + L-Phenylalanine [cytosol]
   Genes: k141_15_119 or k141_15_99

194. L-phenylalanine transport out (periplasm)
   L-Phenylalanine [cytosol] => L-Phenylalanine [periplasm]
   Genes: k141_15_119

195. Spermidine transport via ABC system (periplasm), EC 3.6.3.31
   ATP [cytosol] + H2O [cytosol] + Spermidine [periplasm] => ADP [cytosol] + H+ [cytosol] + Phosphate [cytosol] + Spermidine [cytosol]
   Genes: k141_11_102 or k141_16_524 or k141_8_11 or (k141_12_14 and k141_4_2)

196. Spermidine transport out via proton antiport (periplasm)
   H+ [periplasm] + Spermidine [cytosol] => H+ [cytosol] + Spermidine [periplasm]

197. L-tryptophan reversible transport via proton symport (periplasm)
   H+ [periplasm] + L-Tryptophan [periplasm] => H+ [cytosol] + L-Tryptophan [cytosol]
   Genes: k141_15_119 or k141_15_99

198. L-tryptophan transport out (periplasm)
   L-Tryptophan [cytosol] => L-Tryptophan [periplasm]
   Genes: k141_15_119

199. L-tyrosine reversible transport via proton symport (periplasm)
   H+ [periplasm] + L-Tyrosine [periplasm] => H+ [cytosol] + L-Tyrosine [cytosol]
   Genes: k141_15_119 or k141_15_99

200. L-tyrosine transport out (periplasm)
   L-Tyrosine [cytosol] => L-Tyrosine [periplasm]
   Genes: k141_15_119